Amino sugar and nucleotide sugar metabolism in an organism or community that the file does not name
Subsystem of allWorkspace (diCenzo-GC/Tn-Core), a genome-scale metabolic model of an organism or community that the file does not name. It holds 5 reactions and 4 genes.
The model file names no subsystems; reactions are grouped by the subsystem or pathway that their identifiers have in BiGG, VMH, KEGG or MetaCyc, so a group may be only a fragment of its pathway.

- D-Glucosamine1-phosphate + Acetyl-CoA -> H+ + CoA + N-Acetyl-D-glucosamine1-phosphate in the cytosol. Acetyl-CoA:D-glucosamine-1-phosphate N-acetyltransferase (EC 2.3.1.157), encoded by smc00232 and smc00232. PROTEIN_ASSOCIATION:(glmU and glmU);KEGG_RID:R05332;PROTEIN_CLASS:2.3.1.4
- N-Acetyl-D-glucosamine1-phosphate + UTP <-> PPi + UDP-N-acetylglucosamine in the cytosol. UTP:N-acetyl-alpha-D-glucosamine-1-phosphate uridylyltransferase (EC 2.7.7.23), encoded by smc00232 and smc00232. PROTEIN_ASSOCIATION:(glmU and glmU);KEGG_RID:R00416;PROTEIN_CLASS:2.7.7.23
- UDP-N-acetylglucosamine + Phosphoenolpyruvate -> H+ + Phosphate + UDP-N-acetylglucosamine enolpyruvate in the cytosol. Phosphoenolpyruvate:UDP-N-acetyl-D-glucosamine (EC 2.5.1.7), encoded by smc02305. PROTEIN_ASSOCIATION:murA;KEGG_RID:R00660;PROTEIN_CLASS:2.5.1.7
- NADP + UDP-MurNAc <-> H+ + NADPH + UDP-N-acetylglucosamine enolpyruvate in the cytosol. UDP-N-acetylmuramate:NADP+ oxidoreductase (EC 1.1.1.158, 1.3.1.98), encoded by smc01868. PROTEIN_ASSOCIATION:murB;KEGG_RID:R03192;PROTEIN_CLASS:1.1.1.158
- D-Glucosamine1-phosphate <-> D-Glucosamine phosphate in the cytosol. D-Glucosamine 1-phosphate 1,6-phosphomutase (EC 5.4.2.10), encoded by smc00637. PROTEIN_ASSOCIATION:(manB or glmM);KEGG_RID:R02060;PROTEIN_CLASS:5.4.2.2